Pathway: Cationic antimicrobial peptide (CAMP) resistance - Staphylococcus aureus subsp. aureus JH1 (MRSA/VSSA)
KEGG pathway sah01503
Organism: Staphylococcus aureus subsp. aureus JH1 (MRSA/VSSA) (Prokaryotes > Bacteria > Bacilli > Staphylococcus)
The steps and any description are KEGG's general ones. This genome's genes are matched to them by orthology.
Class: Human Diseases > Drug resistance: antimicrobial

Cationic antimicrobial peptides (CAMPs) play an important role in host defense against microbial infection and are key components of the innate immune response. These are found among all classes of life ranging from prokaryotes to humans. In addition to the natural peptides, thousands of synthetic variants have been produced. CAMPs weaken the integrity of the bacterial inner and outer membranes and subsequently kill bacterial cells. On the other hand, bacteria have developed a number of mechanisms against CAMPs. These resistance mechanisms include decreased affinity to CAMPs by substitution of anionic cell surface constituents with cationic molecules; biosynthesis and crosslinking of cell envelope components; external trapping mechanisms that bind or neutralize the CAMPs by direct secretion of proteins, or the release of CAMPs binding molecules from the host cell surface; membrane efflux pumps; and production of peptidases.

Interactions and regulation (reference wiring, genes placed by orthology):
Key: -> activation, -| inhibition, => induced expression, =| repressed expression, --- binding, -+- dissociation, ..> indirect effect, -/- lost interaction, ... state change.
SaurJH1_2037 [sak] -| Defensin alpha-1
Polymyxin B (INN) -> SaurJH1_0698 [graS]
SaurJH1_0698 [graS] -> SaurJH1_0697 [graR]
SaurJH1_0697 [graR] => SaurJH1_0951 [dltA]; SaurJH1_0952 [dltB]; SaurJH1_0953 [dltC]; SaurJH1_0954 [dltD]; SaurJH1_1449 [mprF]; SaurJH1_0699 [vraF]; SaurJH1_0700 [vraG]
SaurJH1_0954 [dltD] --- SaurJH1_0952 [dltB]
SaurJH1_2717 [aur] -| LL-37
SaurJH1_0700 [vraG] --- SaurJH1_0699 [vraF]
SaurJH1_0953 [dltC] --- D-Alanine

Genes:
SaurJH1_1722: cell wall hydrolase/autolysin [K01448; EC 3.5.1.28]
SaurJH1_1818: 2-alkenal reductase [K04771; EC 3.4.21.107]
SaurJH1_0698: ATP-binding region ATPase domain protein [K19077; EC 2.7.13.3]
SaurJH1_0697: response regulator receiver [K19078]
SaurJH1_0951: D-alanine-activating enzyme [K03367; EC 6.1.1.13]
SaurJH1_0952: membrane bound O-acyl transferase MBOAT family protein [K03739]
SaurJH1_0953: D-alanyl carrier protein [K14188; EC 6.1.1.13]
SaurJH1_0954: DltD central domain protein [K03740]
SaurJH1_1449: protein of unknown function DUF470 [K14205; EC 2.3.2.3]
SaurJH1_0699: ABC transporter related [K19079]
SaurJH1_0700: ABC transporter permease [K19080]
SaurJH1_2037: staphylokinase precursor [K14198]
SaurJH1_2717: peptidase M4 thermolysin [K01401; EC 3.4.24.29]

Modules complete in this genome:
Cationic antimicrobial peptide (CAMP) resistance, dltABCD operon (M00725)
Cationic antimicrobial peptide (CAMP) resistance, lysyl-phosphatidylglycerol (L-PG) synthase MprF (M00726)
Cationic antimicrobial peptide (CAMP) resistance, VraFG transporter (M00730)
